SRR9206068.asm1 (Gibbons-Lab/2021_microbiome_course_data): Purine metabolism
Organism: an organism or community that the file does not name
10 reactions and 7 genes.
The model file names no subsystems; reactions are grouped by the subsystem or pathway that their identifiers have in BiGG, VMH, KEGG or MetaCyc, so a group may be only a fragment of its pathway.

1. DGTP:pyruvate 2-O-phosphotransferase, cytosol, EC 2.7.1.40
   DGDP + H+ + Phosphoenolpyruvate -> DGTP + Pyruvate  (cytosol)
   Genes: k141_41_63
   Rhea 30791, 30792; KEGG R01858; MetaNetX MNXR95613

2. ANTDR
   ATP + Reduced FMN -> DATP + FMN C17H19N4O9P + H2O  (cytosol)
   Genes: k141_40_228

3. AP3S
   ADP + ATP + 4 H+ -> P1,P3-Bis(5-adenosyl) triphosphate + Diphosphate  (cytosol)
   Genes: k141_40_341

4. TPHAP
   H2O + P1,P3-Bis(5-adenosyl) triphosphate -> ADP + AMP + 5 H+  (cytosol)

5. Deoxyguanosine kinase, EC 2.7.1.113, 2.7.1.145, 2.7.1.74
   ATP + Deoxyguanosine -> ADP + DGMP + H+  (cytosol)
   Genes: k141_40_243
   Rhea 19201, 19202; KEGG R01967; MetaNetX MNXR97323

6. GDPDPKE
   ATP + GTP + 6 H+ -> AMP + PppGpp  (cytosol)
   Genes: k141_27_119

7. PPGPPDPE
   H2O + PppGpp -> GTP + 7 H+ + Diphosphate  (cytosol)
   Genes: k141_27_119

8. Nucleoside diphosphate kinase  ATPIDP, EC 2.7.4.6
   ATP + IDP <-> ADP + ITP  (cytosol)
   Genes: k141_48_102 or k141_55_32
   Rhea 30347, 30348; KEGG R00722; MetaNetX MNXR101941

9. RNTR2_2
   Reduced FMN + GTP -> DGTP + FMN C17H19N4O9P + H2O  (cytosol)
   Genes: k141_40_228

10. DATP:pyruvate O2-phosphotransferase Purine metabolism EC:2.7.1.40
   DADP + H+ + Phosphoenolpyruvate -> DATP + Pyruvate  (cytosol)
   Genes: k141_41_63
   Rhea 30727, 30728; KEGG R01138; MetaNetX MNXR97145